Naphthalene degradation in Bartonella bacilliformis KC583
Subsystem of Bartonella bacilliformis KC583 (ModelSEED/ProjectNotebooks), a genome-scale metabolic model of Bartonella bacilliformis KC583. It holds 3 reactions and 1 gene.
The model file names no subsystems; reactions are grouped by the subsystem or pathway that their identifiers have in BiGG, VMH, KEGG or MetaCyc, so a group may be only a fragment of its pathway.

1. salicylate,NADH:oxygen oxidoreductase, EC 1.14.13.1
   2 H+ + NADH + m-Cresotic acid + O2 -> 4-Methylcatechol + NAD + H2O + CO2  (cytosol)
   Genes: peg_879

2. salicylate,NADH:oxygen oxidoreductase, EC 1.14.13.1
   2 H+ + NADH + 4-Hydroxymethylsalicylate + O2 -> NAD + H2O + CO2 + 4-Hydroxymethylcatechol  (cytosol)
   Genes: peg_879

3. salicylate,NADH:oxygen oxidoreductase, EC 1.14.13.1
   2 H+ + NADH + 3-Methylsalicylate + O2 -> 3-Methylcatechol + NAD + H2O + CO2  (cytosol)
   Genes: peg_879